2-Oxocarboxylic acid metabolism - Luteibacter sp. E-22
KEGG pathway luz01210
Organism: Luteibacter sp. E-22 (Prokaryotes > Bacteria > other Gammaproteobacteria > Luteibacter)
The steps and any description are KEGG's general ones. This genome's genes are matched to them by orthology.
Only part of this genome's gene assignments is listed here.
Class: Pathway map

[Reactions]
  3-Methyl-2-oxobutanoic acid => 2-Methylpropanoyl-CoA. 3-Methyl-2-oxobutanoic acid + CoA + NAD+ <=> 2-Methylpropanoyl-CoA + CO2 + NADH + H+ (R01210, EC 1.2.1.25). Catalysed by 2-oxoisovalerate dehydrogenase E1 component subunit alpha: pdhA (ACN9M2_03710).
  (S)-3-Methyl-2-oxopentanoic acid => (S)-2-Methylbutanoyl-CoA. (S)-3-Methyl-2-oxopentanoic acid + CoA + NAD+ <=> (S)-2-Methylbutanoyl-CoA + CO2 + NADH + H+ (R03171, EC 1.2.1.25). Catalysed by 2-oxoisovalerate dehydrogenase E1 component subunit alpha: pdhA.
  4-Methyl-2-oxopentanoate => 3-Methylbutanoyl-CoA. 4-Methyl-2-oxopentanoate + CoA + NAD+ <=> 3-Methylbutanoyl-CoA + CO2 + NADH + H+ (R01651, EC 1.2.1.25). Catalysed by 2-oxoisovalerate dehydrogenase E1 component subunit alpha: pdhA.
